645464.3 (emmamglass/Bacterial_Pathogens_GENRE_Database): Cyanoamino acid metabolism
Organism: Campylobacter jejuni subsp. jejuni M1
3 reactions and 2 genes.
The model file names no subsystems; reactions are grouped by the subsystem or pathway that their identifiers have in BiGG, VMH, KEGG or MetaCyc, so a group may be only a fragment of its pathway.
The model names genes by KEGG entries, such as cju:C8J_0997. These are probably homologs, not this organism's own genes.

1. alpha-Aminopropiononitrile aminohydrolase, EC 3.5.5.1
   alpha-Aminopropiononitrile + 2 H2O + H+ ⇌ NH3 + D-Alanine  (cytosol)
   Genes: cju:C8J_0997

2. gamma-Amino-gamma-cyanobutanoate aminohydrolase, EC 3.5.5.1
   4-Amino-4-cyanobutanoic acid + 2 H2O ⇌ NH3 + D-Glutamate  (cytosol)
   Genes: cju:C8J_0997

3. (5-Glutamyl)-peptide:amino-acid 5-glutamyltransferase, EC 2.3.2.2
   L-3-Cyanoalanine + L-Glutamate ⇌ gamma-Glutamyl-beta-cyanoalanine + H2O  (cytosol)
   Genes: cjm:CJM1_0038

Genes: cju:C8J_0997, cjm:CJM1_0038